# Exopolysaccharide biosynthesis - Bifidobacterium breve NCFB 2258
KEGG pathway bbrn00543
Organism: Bifidobacterium breve NCFB 2258 (Prokaryotes > Bacteria > Actinomycetota > Bifidobacterium)
The steps and any description are KEGG's general ones. This genome's genes are matched to them by orthology.
Class: Metabolism > Glycan biosynthesis and metabolism

[Genes]
* B2258_1452: Undecaprenyl-phosphate alpha-N-acetylglucosaminephosphotransferase [K02851; EC 2.7.8.33, 2.7.8.35]
